MetaCyc:L-citrulline biosynthesis in Arabidopsis thaliana
Subsystem of Model Exported from COBRA Toolbox (emilpaulitz/PCM), a genome-scale metabolic model of Arabidopsis thaliana. It holds 7 reactions and 8 genes.

1. ATP:L-glutamate 5-phosphotransferase (R00239), EC 2.7.2.11
   Adenosine 5-triphosphate + Glutamate + 2 H+, proton → Adenosine 5-diphosphate + L-gamma-glutamyl  (chloroplast)
   Genes: P5CS1 or P5CS2
   Rhea 14877, 14878; KEGG R00239; MetaNetX MNXR100277

2. L-glutamate-5-semialdehyde:NADP+ 5-oxidoreductase (phosphorylating) (R03313), EC 1.2.1.41
   NADPH + L-gamma-glutamyl → NADP+ + Orthophosphate + H+, proton + L-glutamic  (chloroplast)
   Genes: P5CS1 or P5CS2
   Rhea 19541, 19542; KEGG R03313; MetaNetX MNXR99896

3. (spontaneous) (R03314)
   L-glutamic ⇌ H2O, water + H+, proton + (S)-1-pyrroline-5-carboxylate  (chloroplast)
   Rhea 28234, 28235; KEGG R03314; MetaNetX MNXR153703

4. L-glutamine amidohydrolase (R00256), EC 1.4.7.1, 2.6.1.85, 6.3.4.2, 6.3.5.5
   H2O, water + Glutamine → Ammonia + Glutamate  (chloroplast)
   Genes: emb1997 or GLU2 or GLU1 or GLT1
   Rhea 15889, 15890; KEGG R00256; MetaNetX MNXR100030

5. L-ornithine:2-oxo-acid aminotransferase (R00667), EC 2.6.1.13
   alpha-Ketoglutarate, 2-Oxoglutarate + L-Ornithine + H+, proton ⇌ Glutamate + L-glutamic  (chloroplast)
   Rhea 25160, 25161; KEGG R00667; MetaNetX MNXR102220
   Note: Evidence and GPR from Uniprot or BRENDA

6. L-arginine amidinohydrolase (R00551), EC 3.5.3.1
   H2O, water + L-Arginine ⇌ L-Ornithine + Urea  (chloroplast)
   Genes: ARGAH2
   Rhea 20569, 20570; KEGG R00551; MetaNetX MNXR95945
   Note: Imported from aragem model, gpr from Uniprot

7. Carbamoyl-phosphate:L-ornithine carbamoyltransferase (R01398), EC 2.1.3.3
   L-Ornithine + Carbamoyl phosphate ⇌ Orthophosphate + L-Citrulline  (chloroplast)
   Genes: OTC
   Rhea 19513, 19514; KEGG R01398; MetaNetX MNXR102137

Genes: P5CS1, P5CS2, emb1997, GLU2, GLU1, GLT1, OTC, ARGAH2